# Nitrogen cycle - Glaesserella parasuis SH0165
KEGG pathway hap01310
Organism: Glaesserella parasuis SH0165 (Prokaryotes > Bacteria > other Gammaproteobacteria > Glaesserella)
Genes are placed on KEGG's reference pathway by orthology. The organism may not use every step.
Class: Pathway map

Dissimilatory nitrate reduction, nitrate => ammonia (module M00530, partly present)
Step 1: Nitrate => Nitrite. Nitrite + Acceptor + H2O <=> Nitrate + Reduced acceptor (R00798, EC 1.7.99.-). Catalysed by nitrate reductase (cytochrome): napA (HAPS_1794); nitrate reductase (cytochrome), electron transfer subunit: napB (HAPS_1791). Alternatively: 2 Ferrocytochrome + Nitrate <=> 2 Ferricytochrome + Nitrite + H2O (R03071, EC 1.9.6.1). Catalysed by nitrate reductase (cytochrome): napA.
Step 2: Nitrite => Ammonia. Ammonia + 2 H2O + 6 Ferricytochrome c <=> Nitrite + 6 Ferrocytochrome c + 6 H+ (R05712, EC 1.7.2.2). Catalysed by nitrite reductase (cytochrome c-552): nrfA (HAPS_1088).
